# Cardiolipin Biosynthesis CL(18:1(9Z)/22:5(7Z,10Z,13Z,16Z,19Z)/18:2(9Z,12Z)/16:0) (PW217836)

Organism: Homo sapiens
Category: Metabolic

## Reactions among these elements
1. Dihydroxyacetone phosphate + NADH => Glycerol 3-phosphate + NAD; catalysed by Glycerol-3-phosphate dehydrogenase [NAD(+)], cytoplasmic (GPD1)
2. Oleoyl-CoA + Glycerol 3-phosphate => Coenzyme A + LysoPA(18:1(9Z)/0:0); catalysed by Glycerol-3-phosphate acyltransferase (GPAM), glycerol-3-phosphate acyltransferase
3. LysoPA(18:1(9Z)/0:0) + Clupanodonoyl-CoA => PA(18:1(9Z)/22:5(7Z,10Z,13Z,16Z,19Z)) + Coenzyme A; catalysed by 1-Acyl-sn-glycerol-3-phosphate acyltransferase epsilon (AGPAT5)
4. Cytidine triphosphate + PA(18:1(9Z)/22:5(7Z,10Z,13Z,16Z,19Z)) => Pyrophosphate + CDP-DG(18:1(9Z)/22:5(7Z,10Z,13Z,16Z,19Z)); catalysed by Phosphatidate cytidylyltransferase 2 (CDS2)
5. CDP-DG(18:1(9Z)/22:5(7Z,10Z,13Z,16Z,19Z)) + Glycerol 3-phosphate => PGP(18:1(9Z)/22:5(7Z,10Z,13Z,16Z,19Z)) + Cytidine monophosphate; catalysed by CDP-diacylglycerol--glycerol-3-phosphate 3-phosphatidyltransferase, mitochondrial (PGS1)

## Proteins
Glycerol-3-phosphate dehydrogenase [NAD(+)], cytoplasmic (GPD1, P21695); 1-Acyl-sn-glycerol-3-phosphate acyltransferase epsilon (AGPAT5, Q9NUQ2); Phosphatidate cytidylyltransferase 2 (CDS2, O95674); CDP-diacylglycerol--glycerol-3-phosphate 3-phosphatidyltransferase, mitochondrial (PGS1, Q32NB8); Phosphatidylglycerophosphatase and protein-tyrosine phosphatase 1 (PTPMT1, Q8WUK0); Cardiolipin synthase (CRLS1, Q9UJA2); Glycerol-3-phosphate acyltransferase

## Genes in the diagram
GPAM

## Metabolites
CDP-DG(18:1(9Z)/22:5(7Z,10Z,13Z,16Z,19Z)); CDP-DG(18:2(9Z,12Z)/16:0); Clupanodonoyl-CoA; Coenzyme A; Cytidine monophosphate; Cytidine triphosphate; Dihydroxyacetone phosphate; Glycerol 3-phosphate; Hydrogen Ion; LysoPA(18:1(9Z)/0:0); NAD; NADH; Oleoyl-CoA; PA(18:1(9Z)/22:5(7Z,10Z,13Z,16Z,19Z)); PG(16:0/16:0); PGP(18:1(9Z)/22:5(7Z,10Z,13Z,16Z,19Z)); Phosphate; Pyrophosphate; Water

## Description
Cardiolipin (CL) is an important component of the inner mitochondrial membrane where it constitutes about 20% of the total lipid composition. It is essential for the optimal function of numerous enzymes that are involved in mitochondrial energy metabolism (Wikipedia). Cardiolipin biosynthesis occurs mainly in the mitochondria, but there also exists an alternative synthesis route for CDP-diacylglycerol that takes place in the endoplasmic reticulum. This second route may supplement this pathway. All membrane-localized enzymes are coloured dark green in the image. First, dihydroxyacetone phosphate (or glycerone phosphate) from glycolysis is used by the cytosolic enzyme glycerol-3-phosphate dehydrogenase [NAD(+)] to synthesize sn-glycerol 3-phosphate. Second, the mitochondrial outer membrane enzyme glycerol-3-phosphate acyltransferase esterifies an acyl-group to the sn-1 position of sn-glycerol 3-phosphate to form 1-acyl-sn-glycerol 3-phosphate (lysophosphatidic acid or LPA). Third, the enzyme 1-acyl-sn-glycerol-3-phosphate acyltransferase converts LPA into phosphatidic acid (PA or 1,2-diacyl-sn-glycerol 3-phosphate) by esterifying an acyl-group to the sn-2 position of the glycerol backbone. PA is then transferred to the inner mitochondrial membrane to continue cardiolipin synthesis. Fourth, magnesium-dependent phosphatidate cytidylyltransferase catalyzes the conversion of PA into CDP-diacylglycerol. Fifth, CDP-diacylglycerol--glycerol-3-phosphate 3-phosphatidyltransferase synthesizes phosphatidylglycerophosphate (PGP). Sixth, phosphatidylglycerophosphatase and protein-tyrosine phosphatase dephosphorylates PGP to form phosphatidylglycerol (PG). Last, cardiolipin synthase catalyzes the synthesis of cardiolipin by transferring a phosphatidyl group from a second CDP-diacylglycerol to PG. It requires a divalent metal cation cofactor.

## References
PMID 16678169, PMID 21173190, PMID 22409430, PMID 18238778, PMID 16460752